One subsystem of AGORA2 Klebsiella pneumoniae UHKPC09, a genome-scale metabolic model of Klebsiella pneumoniae UHKPC09, version 2.01: 15 reactions and 27 genes.
Reactions are grouped by the subsystem they have in other AGORA2 strains.

1. galactose-6-phosphate isomerase, EC 5.3.1.26
   6-Phospho-D-galactose <-> D-Tagatose 6-phosphate  (cytoplasm)
   Genes: HK31_RS22400 or WP_002888357.1

2. Galactitol-1-phosphate dehydrogenase, EC 1.1.1.251
   Galactitol 1-phosphate + Nicotinamide adenine dinucleotide <-> proton + Nicotinamide adenine dinucleotide - reduced + D-Tagatose 6-phosphate  (cytoplasm)
   Genes: WP_002918123.1 or HK31_RS14450 or WP_002918123.1 or HK31_RS14450

3. galactonate dehydratase, EC 4.2.1.6
   D-Galactonate -> 2-Dehydro-3-deoxy-D-galactonate + Water  (cytoplasm)
   Genes: HK31_RS24415 or HK31_RS24415

4. 2-dehydro-3-deoxygalactonokinase, EC 2.7.1.58
   2-Dehydro-3-deoxy-D-galactonate + ATP -> 2-Dehydro-3-deoxy-D-galactonate 6-phosphate + ADP + proton  (cytoplasm)
   Genes: HK31_RS11680 or HK31_RS24425

5. 2-dehydro-3-deoxy-6-phosphogalactonate aldolase, EC 4.1.2.21
   2-Dehydro-3-deoxy-D-galactonate 6-phosphate <-> Glyceraldehyde 3-phosphate + Pyruvate  (cytoplasm)
   Genes: HK31_RS24420 or HK31_RS11685 or HK31_RS00620

6. Tagatose-bisphosphate aldolase, EC 4.1.2.40
   D-Tagatose 1,6-biphosphate <-> Dihydroxyacetone phosphate + Glyceraldehyde 3-phosphate  (cytoplasm)
   Genes: HK31_RS10170

7. galactitol-1-phosphate:NAD+ oxidoreductase
   Galactitol 1-phosphate + Nicotinamide adenine dinucleotide <-> L-Tagatose 6-phosphate + Nicotinamide adenine dinucleotide - reduced  (cytoplasm)
   Genes: WP_002918123.1 or HK31_RS14450

8. 3-Ketolactose galactohydrolase
   3-Ketolactose + Water <-> 3-Keto-beta-D-galactose + beta D-glucose  (cytoplasm)
   Genes: HK31_RS26425 or WP_002892001.1 or HK31_RS25615 or HK31_RS13675

9. b-galactosidase, EC 3.2.1.23
   Water + Lactose -> D-Galactose + D-glucose  (cytoplasm)
   Genes: WP_002892001.1 or HK31_RS25615 or HK31_RS26425 or HK31_RS13675 or HK31_RS13675 or HK31_RS26425 or WP_002892001.1 or HK31_RS25615

10. Galactokinase, EC 2.7.1.6
   ATP + D-Galactose -> ADP + D-galactopyranose 1-phosphate + proton  (cytoplasm)
   Genes: WP_002895144.1 or HK31_RS13085

11. Galactose-1-Phosphate Uridylyltransferase, EC 2.7.7.10, 2.7.7.64
   D-galactopyranose 1-phosphate + proton + UTP <-> Diphosphate + UDP-D-galactose(2-)  (cytoplasm)
   Genes: HK31_RS13090 or WP_002895147.1

12. UDPglucose 4-Epimerase, EC 5.1.3.2
   UDPglucose <-> UDP-D-galactose(2-)  (cytoplasm)
   Genes: WP_002895150.1 or HK31_RS13095

13. UDPglucose-Hexose-1-Phosphate Uridylyltransferase, EC 2.7.7.12
   D-galactopyranose 1-phosphate + UDPglucose <-> D-Glucose 1-phosphate + UDP-D-galactose(2-)  (cytoplasm)

14. UTP-Glucose-1-Phosphate Uridylyltransferase, EC 2.7.7.9
   D-Glucose 1-phosphate + proton + UTP <-> Diphosphate + UDPglucose  (cytoplasm)
   Genes: HK31_RS16035 or WP_002910105.1 or WP_001055540.1 or HK31_RS10675

15. 1,4-Lactone hydroxyacylhydrolase
   1,4-Lactone + Water <-> 4-Hydroxyacid + proton  (cytoplasm)
   Genes: WP_002889433.1 or WP_002910438.1

Genes: HK31_RS11680, HK31_RS24425, HK31_RS24420, HK31_RS11685, HK31_RS00620, HK31_RS22400, WP_002888357.1, HK31_RS24415, WP_002895144.1, HK31_RS13085, HK31_RS13090, WP_002895147.1, HK31_RS16035, WP_002910105.1, WP_001055540.1, HK31_RS10675, WP_002918123.1, HK31_RS14450, HK31_RS26425, WP_002892001.1, HK31_RS25615, HK31_RS13675, WP_002889433.1, WP_002910438.1, HK31_RS10170, WP_002895150.1, HK31_RS13095

Subsystem: Galactose metabolism